Folate Metabolism in an organism or community that the file does not name
Subsystem of YK0002 (franciscozorrilla/melanie_screen_GEMs), a genome-scale metabolic model of an organism or community that the file does not name. It holds 10 reactions and 11 genes.
The model file names no subsystems; reactions are grouped by the subsystem or pathway that their identifiers have in BiGG, VMH, KEGG or MetaCyc, so a group may be only a fragment of its pathway.

1. Dihydrofolate reductase
   7,8-Dihydrofolate + Nicotinamide adenine dinucleotide phosphate <-> Nicotinamide adenine dinucleotide phosphate - reduced + Folate  (cytosol)
   Genes: NZ_CP030105_1_1266

2. Glycolaldehyde dehydrogenase, EC 1.2.1.21
   Glycolaldehyde + H2O + Nicotinamide adenine dinucleotide -> Glycolate + 2 H+ + Nicotinamide adenine dinucleotide - reduced  (cytosol)
   Genes: NZ_CP030105_1_2712

3. Glycine Cleavage System, EC 2.1.2.10
   Glycine + Nicotinamide adenine dinucleotide + 5,6,7,8-Tetrahydrofolate -> CO2 + 5,10-Methylenetetrahydrofolate + Nicotinamide adenine dinucleotide - reduced + Ammonium  (cytosol)
   Genes: NZ_CP030105_1_1665 or NZ_CP030105_1_2929

4. Methylenetetrahydrofolate dehydrogenase (NADP), EC 1.5.1.5
   5,10-Methylenetetrahydrofolate + Nicotinamide adenine dinucleotide phosphate <-> 5,10-Methenyltetrahydrofolate + Nicotinamide adenine dinucleotide phosphate - reduced  (cytosol)
   Genes: NZ_CP030105_1_973

5. Methenyltetrahydrofolate cyclohydrolase, EC 3.5.4.9
   H2O + 5,10-Methenyltetrahydrofolate <-> 10-Formyltetrahydrofolate + H+  (cytosol)
   Genes: NZ_CP030105_1_1189 or NZ_CP030105_1_973

6. Tetrahydrofolate aminomethyltransferase, EC 2.1.2.10
   H2O + 5,10-Methenyltetrahydrofolate -> 5-Formyltetrahydrofolate + H+  (cytosol)
   Genes: NZ_CP030105_1_1682

7. Aminomethyltransferase, EC 2.1.2.10
   5-Formyltetrahydrofolate + H+ -> H2O + 5,10-Methenyltetrahydrofolate  (cytosol)
   Genes: NZ_CP030105_1_947

8. 5 10 methylenetetrahydrofolatereductase  NADPH, EC 1.5.1.20
   2 H+ + 5,10-Methylenetetrahydrofolate + Nicotinamide adenine dinucleotide phosphate - reduced -> 5-Methyltetrahydrofolate + Nicotinamide adenine dinucleotide phosphate  (cytosol)
   Genes: NZ_CP030105_1_809

9. 2-amino-4-hydroxy-6-hydroxymethyldihydropteridine diphosphokinase
   ATP + 2 Amino 4 hydroxy 6 hydroxymethyl 7 8 dihydropteridine -> AMP + H+ + 2 Amino 4 hydroxy 6 hydroxymethyl 7 8 dihydropteridine diphosphate C7H8N5O8P2  (cytosol)
   Genes: NZ_CP030105_1_2366

10. Dihydropteroate synthase, EC 2.5.1.15
   4-Aminobenzoate + 2 Amino 4 hydroxy 6 hydroxymethyl 7 8 dihydropteridine diphosphate C7H8N5O8P2 -> Dihydropteroate + Diphosphate  (cytosol)
   Genes: NZ_CP030105_1_2362 or NZ_CP030105_1_2366

Genes: NZ_CP030105_1_1266, NZ_CP030105_1_2362, NZ_CP030105_1_2366, NZ_CP030105_1_947, NZ_CP030105_1_2712, NZ_CP030105_1_1665, NZ_CP030105_1_2929, NZ_CP030105_1_1189, NZ_CP030105_1_973, NZ_CP030105_1_809, NZ_CP030105_1_1682